One subsystem of AGORA2 Bacillus cereus B4264, a genome-scale metabolic model of Bacillus cereus B4264, version 2.01: 5 reactions and 7 genes.

1. Dimethylallyltranstransferase, EC 2.5.1.1
   Dimethylallyl diphosphate + Isopentenyl diphosphate => Geranyl diphosphate + Diphosphate  (cytosol)
   Genes: unknown genes and BCB4264_RS21120

2. Geranyltranstransferase, EC 2.5.1.10
   Geranyl diphosphate + Isopentenyl diphosphate => Farnesyl diphosphate + Diphosphate  (cytosol)
   Genes: (BCB4264_RS21120 and unknown genes or BCB4264_RS21120

3. Farnesyltranstransferase, EC 2.5.1.29
   Farnesyl diphosphate + Isopentenyl diphosphate => 2-trans,6-trans,10-trans-geranylgeranyl diphosphate(3-) + Diphosphate  (cytosol)
   Genes: (WP_000776077.1 or BCB4264_RS07775) or BCB4264_RS07765

4. Farnesyltranstransferase (Trans, Trans, Cis-Geranylgeranyl Diphosphate-Generating), EC 2.5.1.-
   Farnesyl diphosphate + Isopentenyl diphosphate => Diphosphate + trans,trans,cis-Geranylgeranyl diphosphate  (cytosol)
   Genes: BCB4264_RS19290

5. Squalene epoxidase (nad[c])
   H+ + NADH + O2 + squalene => (S)-2,3-epoxysqualene + H2O + NAD+  (cytosol)
   Genes: WP_000746522.1 or WP_001075741.1

Genes: BCB4264_RS21120, WP_000776077.1, BCB4264_RS07775, BCB4264_RS07765, BCB4264_RS19290, WP_000746522.1, WP_001075741.1

Subsystem: Cholesterol metabolism